One subsystem of AGORA2 Escherichia coli KTE168, a genome-scale metabolic model of Escherichia coli KTE168, version 2.01: 205 reactions and 81 genes (part 1 of 2).

reaction | equation | compartment | EC | gene rule | PMID
2-Acyl-1-(1-alkenyl)-sn-glycero-3-phosphate hydrolase | 2-Acyl-1-(1-Alkenyl)-Sn-Glycero-3-Phosphate + H2O <=> 1-Alkenyl-2-acylglycerol + 2 H+ + phosphate | cytosol | - | WP_001350296.1 | -
CDPcholine:1-alkenyl-2-acylglycerol cholinephosphotransferase | 1-Alkenyl-2-acylglycerol + CDPcholine <=> Choline plasmalogen + CMP + H+ | cytosol | - | WP_001296197.1 | -
Acetyl-CoA:1-alkyl-sn-glycero-3-phosphate 2-O-acetyltransferase | 1-alkyl-sn-glycerol 3-phosphate(1-) + Acetyl-CoA + H+ <=> 2-Acetyl-1-alkyl-sn-glycero-3-phosphate + CoA | cytosol | - | WP_000989438.1 or WKO_RS14860 | -
14-methyl-hexa-decanoyl-ACP[acyl-carrier-protein] transferase | 14-methyl-hexa-decanoyl-ACP + CoA <=> acyl carrier protein + fa12coa,Anteiso-C17:0 CoA Anteisoheptadecanoyl-CoA | cytosol | 2.3.1.180 | WKO_RS00700 or WKO_RS17605 or WP_000191380.1 | -
2-methylbutanoyl-CoA[acyl-carrier-protein] transferase | 2-methylbutanoyl-CoA(4-) + acyl carrier protein <=> 2-methylbutanoyl-ACP,2-methylbutyryl-ACP + CoA | cytosol | 2.3.1.180 | WKO_RS00700 or WKO_RS17605 or WP_000191380.1 | -
12-methyl-tetra-decanoyl-ACP[acyl-carrier-protein] transferase | 12-methyl-tetra-decanoyl-ACP + CoA <=> acyl carrier protein + fa4coa,Anteiso-C15:0 CoA Anteisopentadecanoyl-CoA | cytosol | 2.3.1.180 | WKO_RS00700 or WKO_RS17605 or WP_000191380.1 | -
2-methylpropionyl-CoA[acyl-carrier-protein] transferase | acyl carrier protein + isobutyryl-CoA(4-) <=> 2-methylpropionyl-ACP,isobutyryl-ACP + CoA | cytosol | 2.3.1.180 | WP_000191380.1 or WKO_RS17605 or WKO_RS00700 | -
14-methyl-pentadecanoyl-ACP[acyl-carrier-protein] transferase | 14-methyl-pentadecanoyl-ACP + CoA <=> acyl carrier protein + fa6coa,Iso-C16:0 CoA Isohexadecanoyl-CoA | cytosol | 2.3.1.180 | WP_000191380.1 or WKO_RS17605 or WKO_RS00700 | -
15-methyl-hexa-decanoyl-ACP[acyl-carrier-protein] transferase | 15-methyl-hexa-decanoyl-ACP + CoA <=> acyl carrier protein + fa11coa, Iso-C17:0 CoA Isoheptadecanoyl-CoA | cytosol | 2.3.1.180 | WKO_RS00700 or WKO_RS17605 or WP_000191380.1 | -
13-methyl-tetra-decanoyl-ACP[acyl-carrier-protein] transferase | 13-methyl-tetra-decanoyl-ACP + CoA <=> acyl carrier protein + fa3coa,Iso-C15:0 CoA Isopentadecanoyl-CoA | cytosol | 2.3.1.180 | WKO_RS00700 or WKO_RS17605 or WP_000191380.1 | -
12-methyl-tridecanoyl-ACP[acyl-carrier-protein] transferase | 12-methyl-tridecanoyl-ACP + CoA <=> acyl carrier protein + fa1coa,Iso-C14:0 CoA Isotetradecanoyl-CoA | cytosol | 2.3.1.180 | WP_000191380.1 or WKO_RS17605 or WKO_RS00700 | -
3-methylbutanoyl-CoA[acyl-carrier-protein] transferase | acyl carrier protein + Isovaleryl-CoA <=> 3-methylbutanoyl-ACP,isovaleryl-ACP + CoA | cytosol | 2.3.1.180 | WKO_RS00700 or WKO_RS17605 or WP_000191380.1 | -
hexadecanoyl-ACP[acyl-carrier-protein] transferase | CoA + Palmitoyl-ACP (n-C16:0ACP) <=> acyl carrier protein + Palmitoyl-CoA (n-C16:0CoA) | cytosol | 2.3.1.180 | WKO_RS17605 or WP_000191380.1 or WKO_RS00700 | -
stearyl-ACP[acyl-carrier-protein] transferase | CoA + Octadecanoyl-ACP (n-C18:0ACP) <=> acyl carrier protein + Stearoyl-CoA (n-C18:0CoA) | cytosol | 2.3.1.180 | WKO_RS00700 or WP_000191380.1 or WKO_RS17605 | -
tetradecanoyl-ACP[acyl-carrier-protein] transferase | CoA + Myristoyl-ACP (n-C14:0ACP) <=> acyl carrier protein + Tetradecanoyl-CoA (n-C14:0CoA) | cytosol | 2.3.1.180 | WKO_RS17605 or WP_000191380.1 or WKO_RS00700 | -
myristoyl-1-acylglycerol-3-phosphate O-acyltransferase | 1-tetradecanoyl-sn-glycerol 3-phosphate + Tetradecanoyl-CoA (n-C14:0CoA) => CoA + 1,2-ditetradecanoyl-sn-glycerol 3-phosphate | cytosol | 2.3.1.51 | WKO_RS08215 or WP_001162829.1 or WP_000965712.1 | -
CDP-diacylglycerol synthetase (n-C14:0) | CTP + H+ + 1,2-ditetradecanoyl-sn-glycerol 3-phosphate => CDP-1,2-ditetradecanoylglycerol + Diphosphate | cytosol | 2.7.7.41 | WP_000922441.1 or WKO_RS22635 | -
CDP-Diacylglycerol pyrophostatase (n-C14:0) | CDP-1,2-ditetradecanoylglycerol + H2O => CMP + 2 H+ + 1,2-ditetradecanoyl-sn-glycerol 3-phosphate | cytosol | 3.6.1.26 | WP_001298413.1 or WKO_RS03475 | -
Phosphatidylglycerol synthase (n-C14:0) | CDP-1,2-ditetradecanoylglycerol + Glycerol 3-phosphate => CMP + H+ + Phosphatidylglycerophosphate (ditetradecanoyl, n-C14:0) | cytosol | 2.7.8.5 | WKO_RS14095 or WP_001160187.1 | -
phosphatidylglycerol phosphate phosphatase (n-C14:0) | H2O + Phosphatidylglycerophosphate (ditetradecanoyl, n-C14:0) => Phosphatidylglycerol (ditetradecanoyl, n-C14:0) + phosphate | cytosol | 3.1.3.27 | (WKO_RS21165 or WP_000154049.1) or (WKO_RS16710 or WP_001256550.1) | -
myristoyl-cardiolipin synthase | 2 Phosphatidylglycerol (ditetradecanoyl, n-C14:0) <=> cardiolipin (tetratetradecanoyl, n-C14:0) + Glycerol | cytosol | 2.7.8.- | WKO_RS16860 or WKO_RS19265 | -
palmitoyl-cardiolipin synthase | 2 Phosphatidylglycerol (dihexadecanoyl, n-C16:0) <=> cardiolipin (tetrahexadecanoyl, n-C16:0) + Glycerol | cytosol | 2.7.8.- | WKO_RS16860 or WKO_RS19265 | -
stearoyl-cardiolipin synthase | 2 Phosphatidylglycerol (dioctadecanoyl, n-C18:0) <=> cardiolipin (tetraoctadecanoyl, n-C18:0) + Glycerol | cytosol | 2.7.8.- | WKO_RS16860 or WKO_RS19265 | -
anteisopentadecanoyl-cardiolipin synthase | 2 Phosphatidylglycerol (12-methyl-tetradecanoyl, anteiso-C15) <=> cardiolipin (12-methyl-tetradecanoyl, anteiso-C15) + Glycerol | cytosol | 2.7.8.- | WKO_RS19265 or WKO_RS16860 | -
anteisoheptadecanoyl-cardiolipin synthase | 2 Phosphatidylglycerol (14-methyl-hexadecanoyl, anteiso-C17) <=> cardiolipin (14-methyl-hexadecanoyl, anteiso-C17) + Glycerol | cytosol | 2.7.8.- | WKO_RS19265 or WKO_RS16860 | -
isotetradecanoyl-cardiolipin synthase | 2 Phosphatidylglycerol (12-methyltridecanoyl, iso-C14) <=> cardiolipin (12-methyl-tridecanoyl, iso-C14) + Glycerol | cytosol | 2.7.8.- | WKO_RS16860 or WKO_RS19265 | -
isopentadecanoyl-cardiolipin synthase | 2 Phosphatidylglycerol (13-methyltetradecanoyl, iso-C15) <=> cardiolipin (13-methyl-tetradecanoyl, iso-C15) + Glycerol | cytosol | 2.7.8.- | WKO_RS19265 or WKO_RS16860 | -
isohexadecanoyl-cardiolipin synthase | 2 Phosphatidylglycerol (14-methylpentadecanoyl, iso-C16) <=> cardiolipin (14-methyl-pentadecanoyl, iso-C16) + Glycerol | cytosol | 2.7.8.- | WKO_RS16860 or WKO_RS19265 | -
isoheptadecanoyl-cardiolipin synthase | 2 Phosphatidylglycerol (15-methyl-hexadecanoyl, iso-C17) <=> cardiolipin (15-methyl-hexadecanoyl, iso-C17) + Glycerol | cytosol | 2.7.8.- | WKO_RS16860 or WKO_RS19265 | -
Glycerol dehydrogenase | Glycerol + NAD+ => glycerone + H+ + NADH | cytosol | 1.1.1.6 | (WKO_RS01235 or WKO_RS03315 or WKO_RS20120 or WP_000374004.1 or WP_001519424.1) or (WKO_RS01235 or WKO_RS03315 or WKO_RS20120 or WP_000374004.1 or WP_001519424.1) | -
Glycerol Kinase | ATP + Glycerol => ADP + Glycerol 3-phosphate + H+ | cytosol | 2.7.1.30 | WP_000136804.1 or WKO_RS03435 | -
glycerol-3-phosphate acyltransferase (C12:0) | Dodecanoyl-ACP (n-C12:0ACP) + Glycerol 3-phosphate => 1-acyl-sn-glycerol 3-phosphate(2-) + acyl carrier protein | cytosol | 2.3.1.15 | (WP_001272796.1 or WKO_RS02820) or (WKO_RS07975 and WKO_RS17615) | -
1-tetradecanoyl-sn-glycerol 3-phosphate O-acyltransferase (n-C12:0) | 1-acyl-sn-glycerol 3-phosphate(2-) + Dodecanoyl-ACP (n-C12:0ACP) => acyl carrier protein + 1,2-didodecanoyl-sn-glycerol 3-phosphate | cytosol | 2.3.1.51 | WP_001162829.1 or WP_000965712.1 or WKO_RS08215 | -
CDP-diacylglycerol synthetase (n-C12:0) | CTP + H+ + 1,2-didodecanoyl-sn-glycerol 3-phosphate => CDP-1,2-didodecanoylglycerol + Diphosphate | cytosol | 2.7.7.41 | WP_000922441.1 or WKO_RS22635 | -
CDP-Diacylglycerol pyrophostatase (n-C12:0) | CDP-1,2-didodecanoylglycerol + H2O => CMP + 2 H+ + 1,2-didodecanoyl-sn-glycerol 3-phosphate | cytosol | 3.6.1.26 | WKO_RS03475 or WP_001298413.1 | -
Phosphatidylglycerol synthase (n-C12:0) | CDP-1,2-didodecanoylglycerol + Glycerol 3-phosphate => CMP + H+ + Phosphatidylglycerophosphate (didodecanoyl, n-C12:0) | cytosol | 2.7.8.5 | WKO_RS14095 or WP_001160187.1 | -
phosphatidylglycerol phosphate phosphatase (n-C14:0) | H2O + Phosphatidylglycerophosphate (didodecanoyl, n-C12:0) => Phosphatidylglycerol (didodecanoyl, n-C12:0) + phosphate | cytosol | 3.1.3.27 | (WKO_RS21165 or WP_000154049.1) or (WP_001256550.1 or WKO_RS16710) | -
Phosphatidylserine syntase (n-C12:0) | CDP-1,2-didodecanoylglycerol + L-serine => CMP + H+ + phosphatidylserine (didodecanoyl, n-C12:0) | cytosol | 2.7.8.8 | WKO_RS10405 | -
Phosphatidylserine decarboxylase (n-C12:0) | H+ + phosphatidylserine (didodecanoyl, n-C12:0) => CO2 + phosphatidylethanolamine (didodecanoyl, n-C12:0) | cytosol | 4.1.1.65 | WP_000934942.1 or WKO_RS02100 | -
Lysophospholipase L1 (2-acylglycerophosphotidate, n-C12:0) | 1-acyl-sn-glycerol 3-phosphate(2-) + H2O => laurate + Glycerol 3-phosphate + H+ | cytosol | 3.1.1.5 | WP_000487668.1 or WKO_RS04000 | -
glycerol-3-phosphate acyltransferase (C14:0) | Glycerol 3-phosphate + Myristoyl-ACP (n-C14:0ACP) => 1-tetradecanoyl-sn-glycerol 3-phosphate + acyl carrier protein | cytosol | 2.3.1.15 | (WKO_RS02820 or WP_001272796.1) or (WKO_RS07975 and WKO_RS17615) | -
1-tetradecanoyl-sn-glycerol 3-phosphate O-acyltransferase (n-C14:0) | 1-tetradecanoyl-sn-glycerol 3-phosphate + Myristoyl-ACP (n-C14:0ACP) => acyl carrier protein + 1,2-ditetradecanoyl-sn-glycerol 3-phosphate | cytosol | 2.3.1.51 | WP_000965712.1 or WP_001162829.1 or WKO_RS08215 | -
Lysophospholipase L1 (2-acylglycerophosphotidate, n-C14:0) | 1-tetradecanoyl-sn-glycerol 3-phosphate + H2O => Glycerol 3-phosphate + H+ + tetradecanoate (n-C14:0) | cytosol | 3.1.1.5 | WKO_RS04000 or WP_000487668.1 | -
glycerol-3-phosphate acyltransferase (C14:1) | Glycerol 3-phosphate + cis-tetradec-7-enoyl-[acyl-carrier protein] (n-C14:1) => 1-tetradec-7-enoyl-sn-glycerol 3-phosphate + acyl carrier protein | cytosol | 2.3.1.15 | (WKO_RS02820 or WP_001272796.1) or (WKO_RS17615 and WKO_RS07975) | -
1-tetradec-7-enoyl-sn-glycerol 3-phosphate O-acyltransferase (n-C14:1) | 1-tetradec-7-enoyl-sn-glycerol 3-phosphate + cis-tetradec-7-enoyl-[acyl-carrier protein] (n-C14:1) => acyl carrier protein + 1,2-ditetradec-7-enoyl-sn-glycerol 3-phosphate | cytosol | 2.3.1.51 | WP_001162829.1 or WP_000965712.1 or WKO_RS08215 | -
CDP-diacylglycerol synthetase (n-C14:1) | CTP + H+ + 1,2-ditetradec-7-enoyl-sn-glycerol 3-phosphate => CDP-1,2-ditetradec-7-enoylglycerol + Diphosphate | cytosol | 2.7.7.41 | WP_000922441.1 or WKO_RS22635 | -
CDP-Diacylglycerol pyrophostatase (n-C14:1) | CDP-1,2-ditetradec-7-enoylglycerol + H2O => CMP + 2 H+ + 1,2-ditetradec-7-enoyl-sn-glycerol 3-phosphate | cytosol | 3.6.1.26 | WP_001298413.1 or WKO_RS03475 | -
Phosphatidylglycerol synthase (n-C14:1) | CDP-1,2-ditetradec-7-enoylglycerol + Glycerol 3-phosphate => CMP + H+ + Phosphatidylglycerophosphate (ditetradec-7-enoyl, n-C14:1) | cytosol | 2.7.8.5 | WP_001160187.1 or WKO_RS14095 | -
phosphatidylglycerol phosphate phosphatase (n-C14:1) | H2O + Phosphatidylglycerophosphate (ditetradec-7-enoyl, n-C14:1) => Phosphatidylglycerol (ditetradec-7-enoyl, n-C14:1) + phosphate | cytosol | 3.1.3.27 | (WP_000154049.1 or WKO_RS21165) or (WKO_RS16710 or WP_001256550.1) | -
Phosphatidylserine syntase (n-C14:1) | CDP-1,2-ditetradec-7-enoylglycerol + L-serine => CMP + H+ + phosphatidylserine (ditetradec-7-enoyl, n-C14:1) | cytosol | 2.7.8.8 | WKO_RS10405 | -
Phosphatidylserine decarboxylase (n-C14:1) | H+ + phosphatidylserine (ditetradec-7-enoyl, n-C14:1) => CO2 + phosphatidylethanolamine (ditetradec-7-enoyl, n-C14:1) | cytosol | 4.1.1.65 | WKO_RS02100 or WP_000934942.1 | -
Lysophospholipase L1 (2-acylglycerophosphotidate, n-C14:1) | 1-tetradec-7-enoyl-sn-glycerol 3-phosphate + H2O => Glycerol 3-phosphate + H+ + tetradecenoate (n-C14:1) | cytosol | 3.1.1.5 | WKO_RS04000 or WP_000487668.1 | -
glycerol-3-phosphate acyltransferase (C16:0) | Glycerol 3-phosphate + Palmitoyl-ACP (n-C16:0ACP) => 1-hexadecanoyl-sn-glycerol 3-phosphate + acyl carrier protein | cytosol | 2.3.1.15 | (WP_001272796.1 or WKO_RS02820) or (WKO_RS07975 and WKO_RS17615) | -
palmitoyl-1-acylglycerol-3-phosphate O-acyltransferase | 1-hexadecanoyl-sn-glycerol 3-phosphate + Palmitoyl-CoA (n-C16:0CoA) => CoA + 1,2-dihexadecanoyl-sn-glycerol 3-phosphate | cytosol | 2.3.1.51 | WKO_RS08215 or WP_001162829.1 or WP_000965712.1 | -
CDP-diacylglycerol synthetase (n-C16:0) | CTP + H+ + 1,2-dihexadecanoyl-sn-glycerol 3-phosphate => CDP-1,2-dihexadecanoylglycerol + Diphosphate | cytosol | 2.7.7.41 | WKO_RS22635 or WP_000922441.1 | -
CDP-Diacylglycerol pyrophostatase (n-C16:0) | CDP-1,2-dihexadecanoylglycerol + H2O => CMP + 2 H+ + 1,2-dihexadecanoyl-sn-glycerol 3-phosphate | cytosol | 3.6.1.26 | WKO_RS03475 or WP_001298413.1 | -
Phosphatidylglycerol synthase (n-C16:0) | CDP-1,2-dihexadecanoylglycerol + Glycerol 3-phosphate => CMP + H+ + Phosphatidylglycerophosphate (dihexadecanoyl, n-C16:0) | cytosol | 2.7.8.5 | WP_001160187.1 or WKO_RS14095 | -
phosphatidylglycerol phosphate phosphatase (n-C16:0) | H2O + Phosphatidylglycerophosphate (dihexadecanoyl, n-C16:0) => Phosphatidylglycerol (dihexadecanoyl, n-C16:0) + phosphate | cytosol | 3.1.3.27 | (WP_000154049.1 or WKO_RS21165) or (WKO_RS16710 or WP_001256550.1) | -
Phosphatidylserine syntase (n-C16:0) | CDP-1,2-dihexadecanoylglycerol + L-serine => CMP + H+ + phosphatidylserine (dihexadecanoyl, n-C16:0) | cytosol | 2.7.8.8 | WKO_RS10405 | -
Phosphatidylserine decarboxylase (n-C16:0) | H+ + phosphatidylserine (dihexadecanoyl, n-C16:0) => CO2 + phosphatidylethanolamine (dihexadecanoyl, n-C16:0) | cytosol | 4.1.1.65 | WKO_RS02100 or WP_000934942.1 | -
1-hexadecanoyl-sn-glycerol 3-phosphate O-acyltransferase (n-C16:0) | 1-hexadecanoyl-sn-glycerol 3-phosphate + Palmitoyl-ACP (n-C16:0ACP) => acyl carrier protein + 1,2-dihexadecanoyl-sn-glycerol 3-phosphate | cytosol | 2.3.1.51 | WP_000965712.1 or WP_001162829.1 or WKO_RS08215 | -
Lysophospholipase L1 (2-acylglycerophosphotidate, n-C16:0) | 1-hexadecanoyl-sn-glycerol 3-phosphate + H2O => Glycerol 3-phosphate + H+ + Hexadecanoate (n-C16:0) | cytosol | 3.1.1.5 | WKO_RS04000 or WP_000487668.1 | -
glycerol-3-phosphate acyltransferase (C16:1) | Glycerol 3-phosphate + cis-hexadec-9-enoyl-[acyl-carrier protein] (n-C16:1) => 1-hexadec-9-enoyl-sn-glycerol 3-phosphate + acyl carrier protein | cytosol | 2.3.1.15 | (WKO_RS02820 or WP_001272796.1) or (WKO_RS17615 and WKO_RS07975) | -
1-hexadec-7-enoyl-sn-glycerol 3-phosphate O-acyltransferase (n-C16:1) | 1-hexadec-9-enoyl-sn-glycerol 3-phosphate + cis-hexadec-9-enoyl-[acyl-carrier protein] (n-C16:1) => acyl carrier protein + 1,2-dihexadec-9-enoyl-sn-glycerol 3-phosphate | cytosol | 2.3.1.51 | WP_001162829.1 or WP_000965712.1 or WKO_RS08215 | -
CDP-diacylglycerol synthetase (n-C16:1) | CTP + H+ + 1,2-dihexadec-9-enoyl-sn-glycerol 3-phosphate => CDP-1,2-dihexadec-9-enoylglycerol + Diphosphate | cytosol | 2.7.7.41 | WKO_RS22635 or WP_000922441.1 | -
CDP-Diacylglycerol pyrophostatase (n-C16:1) | CDP-1,2-dihexadec-9-enoylglycerol + H2O => CMP + 2 H+ + 1,2-dihexadec-9-enoyl-sn-glycerol 3-phosphate | cytosol | 3.6.1.26 | WP_001298413.1 or WKO_RS03475 | -
Phosphatidylglycerol synthase (n-C16:1) | CDP-1,2-dihexadec-9-enoylglycerol + Glycerol 3-phosphate => CMP + H+ + Phosphatidylglycerophosphate (dihexadec-9-enoyl, n-C16:1) | cytosol | 2.7.8.5 | WP_001160187.1 or WKO_RS14095 | -
phosphatidylglycerol phosphate phosphatase (n-C16:1) | H2O + Phosphatidylglycerophosphate (dihexadec-9-enoyl, n-C16:1) => Phosphatidylglycerol (dihexadec-9-enoyl, n-C16:1) + phosphate | cytosol | 3.1.3.27 | (WP_000154049.1 or WKO_RS21165) or (WP_001256550.1 or WKO_RS16710) | -
Phosphatidylserine syntase (n-C16:1) | CDP-1,2-dihexadec-9-enoylglycerol + L-serine => CMP + H+ + phosphatidylserine (dihexadec-9-enoyl, n-C16:1) | cytosol | 2.7.8.8 | WKO_RS10405 | -
Phosphatidylserine decarboxylase (n-C16:1) | H+ + phosphatidylserine (dihexadec-9-enoyl, n-C16:1) => CO2 + phosphatidylethanolamine (dihexadec-9enoyl, n-C16:1) | cytosol | 4.1.1.65 | WKO_RS02100 or WP_000934942.1 | -
Lysophospholipase L1 (2-acylglycerophosphotidate, n-C16:1) | 1-hexadec-9-enoyl-sn-glycerol 3-phosphate + H2O => Glycerol 3-phosphate + H+ + Hexadecenoate (n-C16:1) | cytosol | 3.1.1.5 | WP_000487668.1 or WKO_RS04000 | -
glycerol-3-phosphate acyltransferase (C18:0) | Glycerol 3-phosphate + Octadecanoyl-ACP (n-C18:0ACP) => 1-octadecanoyl-sn-glycerol 3-phosphate + acyl carrier protein | cytosol | 2.3.1.15 | (WP_001272796.1 or WKO_RS02820) or (WKO_RS07975 and WKO_RS17615) | -
stearoyl-1-acylglycerol-3-phosphate O-acyltransferase | 1-octadecanoyl-sn-glycerol 3-phosphate + Stearoyl-CoA (n-C18:0CoA) => CoA + 1,2-dioctadecanoyl-sn-glycerol 3-phosphate | cytosol | 2.3.1.51 | WKO_RS08215 or WP_001162829.1 or WP_000965712.1 | -
CDP-diacylglycerol synthetase (n-C18:0) | CTP + H+ + 1,2-dioctadecanoyl-sn-glycerol 3-phosphate => CDP-1,2-dioctadecanoylglycerol + Diphosphate | cytosol | 2.7.7.41 | WP_000922441.1 or WKO_RS22635 | -
CDP-Diacylglycerol pyrophostatase (n-C18:0) | CDP-1,2-dioctadecanoylglycerol + H2O => CMP + 2 H+ + 1,2-dioctadecanoyl-sn-glycerol 3-phosphate | cytosol | 3.6.1.26 | WP_001298413.1 or WKO_RS03475 | -
Phosphatidylglycerol synthase (n-C18:0) | CDP-1,2-dioctadecanoylglycerol + Glycerol 3-phosphate => CMP + H+ + Phosphatidylglycerophosphate (dioctadecanoyl, n-C18:0) | cytosol | 2.7.8.5 | WKO_RS14095 or WP_001160187.1 | -
phosphatidylglycerol phosphate phosphatase (n-C18:0) | H2O + Phosphatidylglycerophosphate (dioctadecanoyl, n-C18:0) => Phosphatidylglycerol (dioctadecanoyl, n-C18:0) + phosphate | cytosol | 3.1.3.27 | (WP_000154049.1 or WKO_RS21165) or (WP_001256550.1 or WKO_RS16710) | -
Phosphatidylserine syntase (n-C18:0) | CDP-1,2-dioctadecanoylglycerol + L-serine => CMP + H+ + phosphatidylserine (dioctadecanoyl, n-C18:0) | cytosol | 2.7.8.8 | WKO_RS10405 | -
Phosphatidylserine decarboxylase (n-C18:0) | H+ + phosphatidylserine (dioctadecanoyl, n-C18:0) => CO2 + phosphatidylethanolamine (dioctadecanoyl, n-C18:0) | cytosol | 4.1.1.65 | WP_000934942.1 or WKO_RS02100 | -
1-octadecanoyl-sn-glycerol 3-phosphate O-acyltransferase (n-C18:0) | 1-octadecanoyl-sn-glycerol 3-phosphate + Octadecanoyl-ACP (n-C18:0ACP) => acyl carrier protein + 1,2-dioctadecanoyl-sn-glycerol 3-phosphate | cytosol | 2.3.1.51 | WP_000965712.1 or WP_001162829.1 or WKO_RS08215 | -
Lysophospholipase L1 (2-acylglycerophosphotidate, n-C18:0) | 1-octadecanoyl-sn-glycerol 3-phosphate + H2O => Glycerol 3-phosphate + H+ + octadecanoate (n-C18:0) | cytosol | 3.1.1.5 | WKO_RS04000 or WP_000487668.1 | -
glycerol-3-phosphate acyltransferase (C18:1) | Glycerol 3-phosphate + cis-octadec-11-enoyl-[acyl-carrier protein] (n-C18:1) => 1-octadec-11-enoyl-sn-glycerol 3-phosphate + acyl carrier protein | cytosol | 2.3.1.15 | (WP_001272796.1 or WKO_RS02820) or (WKO_RS07975 and WKO_RS17615) | -
1-octadec-7-enoyl-sn-glycerol 3-phosphate O-acyltransferase (n-C18:1) | 1-octadec-11-enoyl-sn-glycerol 3-phosphate + cis-octadec-11-enoyl-[acyl-carrier protein] (n-C18:1) => acyl carrier protein + 1,2-dioctadec-11-enoyl-sn-glycerol 3-phosphate | cytosol | 2.3.1.51 | WKO_RS08215 or WP_001162829.1 or WP_000965712.1 | -
CDP-diacylglycerol synthetase (n-C18:1) | CTP + H+ + 1,2-dioctadec-11-enoyl-sn-glycerol 3-phosphate => CDP-1,2-dioctadec-11-enoylglycerol + Diphosphate | cytosol | 2.7.7.41 | WP_000922441.1 or WKO_RS22635 | -
CDP-Diacylglycerol pyrophostatase (n-C18:1) | CDP-1,2-dioctadec-11-enoylglycerol + H2O => CMP + 2 H+ + 1,2-dioctadec-11-enoyl-sn-glycerol 3-phosphate | cytosol | 3.6.1.26 | WKO_RS03475 or WP_001298413.1 | -
Phosphatidylglycerol synthase (n-C18:1) | CDP-1,2-dioctadec-11-enoylglycerol + Glycerol 3-phosphate => CMP + H+ + Phosphatidylglycerophosphate (dioctadec-11-enoyl, n-C18:1) | cytosol | 2.7.8.5 | WP_001160187.1 or WKO_RS14095 | -
phosphatidylglycerol phosphate phosphatase (n-C18:1) | H2O + Phosphatidylglycerophosphate (dioctadec-11-enoyl, n-C18:1) => Phosphatidylglycerol (dioctadec-11-enoyl, n-C18:1) + phosphate | cytosol | 3.1.3.27 | (WP_000154049.1 or WKO_RS21165) or (WKO_RS16710 or WP_001256550.1) | -
Phosphatidylserine syntase (n-C18:1) | CDP-1,2-dioctadec-11-enoylglycerol + L-serine => CMP + H+ + phosphatidylserine (dioctadec-11-enoyl, n-C18:1) | cytosol | 2.7.8.8 | WKO_RS10405 | -
Phosphatidylserine decarboxylase (n-C18:1) | H+ + phosphatidylserine (dioctadec-11-enoyl, n-C18:1) => CO2 + phosphatidylethanolamine (dioctadec-11-enoyl, n-C18:1) | cytosol | 4.1.1.65 | WKO_RS02100 or WP_000934942.1 | -
Lysophospholipase L1 (2-acylglycerophosphotidate, n-C18:1) | 1-octadec-11-enoyl-sn-glycerol 3-phosphate + H2O => Glycerol 3-phosphate + H+ + octadecenoate (n-C18:1) | cytosol | 3.1.1.5 | WKO_RS04000 or WP_000487668.1 | -
anteisopentadecanoyl-glycerol-3-phosphate O-acyltransferase | fa4coa,Anteiso-C15:0 CoA Anteisopentadecanoyl-CoA + Glycerol 3-phosphate + H+ => 1-anteisopentadecanoyl-sn-glycerol 3-phosphate (12-methyl-tetradecanoyl, anteiso-C15) + CoA | cytosol | 2.3.1.15 | (WKO_RS02820 or WP_001272796.1) or (WKO_RS07975 and WKO_RS17615) | -
anteisopentadecanoyl-1-acylglycerol-3-phosphate O-acyltransferase | 1-anteisopentadecanoyl-sn-glycerol 3-phosphate (12-methyl-tetradecanoyl, anteiso-C15) + fa4coa,Anteiso-C15:0 CoA Anteisopentadecanoyl-CoA => CoA + H+ + 1,2-dianteisopentadecanoyl-sn-glycerol 3-phosphate (12-methyl-tetradecanoyl, anteiso-C15) | cytosol | 2.3.1.51 | WP_001162829.1 or WP_000965712.1 or WKO_RS08215 | -
anteisopentadecanoyl-phosphatidate cytidylyltransferase | CTP + H+ + 1,2-dianteisopentadecanoyl-sn-glycerol 3-phosphate (12-methyl-tetradecanoyl, anteiso-C15) => CDP-1,2-dianteisopentadecanoylglycerol (12-methyl-tetradecanoyl, anteiso-C15) + Diphosphate | cytosol | 2.7.7.41 | WP_000922441.1 or WKO_RS22635 | -
anteisopentadecanoyl-CDPdiacylglycerolsn-glycerol-3-phosphate 3-phosphatidyltransferase | CDP-1,2-dianteisopentadecanoylglycerol (12-methyl-tetradecanoyl, anteiso-C15) + Glycerol 3-phosphate => CMP + H+ + Phosphatidylglycerophosphate (12-methyl-tetradecanoyl, anteiso-C15) | cytosol | 2.7.8.5 | WKO_RS14095 or WP_001160187.1 | -
anteisopentadecanoyl-Phosphatidylglycerophosphate phosphohydrolase | H2O + Phosphatidylglycerophosphate (12-methyl-tetradecanoyl, anteiso-C15) => Phosphatidylglycerol (12-methyl-tetradecanoyl, anteiso-C15) + phosphate | cytosol | 3.1.3.27 | (WP_000154049.1 or WKO_RS21165) or (WKO_RS16710 or WP_001256550.1) | -
anteisopentadecanoyl-CDPdiacylglycerol-serine O-phosphatidyltransferase | CDP-1,2-dianteisopentadecanoylglycerol (12-methyl-tetradecanoyl, anteiso-C15) + L-serine => CMP + H+ + Phosphatidylserine (12-methyl-tetradecanoyl, anteiso-C15) | cytosol | 2.7.8.8 | WKO_RS10405 | -
anteisopentadecanoyl-phosphatidylserine decarboxylase | H+ + Phosphatidylserine (12-methyl-tetradecanoyl, anteiso-C15) => CO2 + Phosphatidylethanolamine (12-methyl-tetradecanoyl, anteiso-C15) | cytosol | 4.1.1.65 | WP_000934942.1 or WKO_RS02100 | -
anteisoheptadecanoyl-glycerol-3-phosphate O-acyltransferase | fa12coa,Anteiso-C17:0 CoA Anteisoheptadecanoyl-CoA + Glycerol 3-phosphate => 1-anteisoheptadecanoyl-sn-glycerol 3-phosphate (14-methyl-hexadecanoyl, anteiso-C17) + CoA | cytosol | 2.3.1.15 | (WKO_RS02820 or WP_001272796.1) or (WKO_RS17615 and WKO_RS07975) | -
anteisoheptadecanoyl-1-acylglycerol-3-phosphate O-acyltransferase | 1-anteisoheptadecanoyl-sn-glycerol 3-phosphate (14-methyl-hexadecanoyl, anteiso-C17) + fa12coa,Anteiso-C17:0 CoA Anteisoheptadecanoyl-CoA => CoA + 1,2-dianteisoheptadecanoyl-sn-glycerol 3-phosphate (14-methyl-hexadecanoyl, anteiso-C17) | cytosol | 2.3.1.51 | WKO_RS08215 or WP_000965712.1 or WP_001162829.1 | -
anteisoheptadecanoyl-phosphatidate cytidylyltransferase | CTP + H+ + 1,2-dianteisoheptadecanoyl-sn-glycerol 3-phosphate (14-methyl-hexadecanoyl, anteiso-C17) => CDP-1,2-dianteisoheptadecanoylglycerol (14-methyl-hexadecanoyl, anteiso-C17) + Diphosphate | cytosol | 2.7.7.41 | WP_000922441.1 or WKO_RS22635 | -
anteisoheptadecanoyl-CDPdiacylglycerolsn-glycerol-3-phosphate 3-phosphatidyltransferase | CDP-1,2-dianteisoheptadecanoylglycerol (14-methyl-hexadecanoyl, anteiso-C17) + Glycerol 3-phosphate => CMP + H+ + Phosphatidylglycerophosphate (14-methyl-hexadecanoyl, anteiso-C17) | cytosol | 2.7.8.5 | WP_001160187.1 or WKO_RS14095 | -
anteisoheptadecanoyl-Phosphatidylglycerophosphate phosphohydrolase | H2O + Phosphatidylglycerophosphate (14-methyl-hexadecanoyl, anteiso-C17) => Phosphatidylglycerol (14-methyl-hexadecanoyl, anteiso-C17) + phosphate | cytosol | 3.1.3.27 | (WP_000154049.1 or WKO_RS21165) or (WP_001256550.1 or WKO_RS16710) | -
anteisoheptadecanoyl-CDPdiacylglycerol-serine O-phosphatidyltransferase | CDP-1,2-dianteisoheptadecanoylglycerol (14-methyl-hexadecanoyl, anteiso-C17) + L-serine => CMP + H+ + Phosphatidylserine (14-methyl-hexadecanoyl, anteiso-C17) | cytosol | 2.7.8.8 | WKO_RS10405 | -

Subsystem: Glycerophospholipid metabolism